Cardiolipin Biosynthesis CL(i-15:0/i-16:0/25:0/25:0) (SMP0518115, PW545588)

Organism: Mus musculus
Category: Metabolite Pathway / Metabolic
Propagated by homology from PW465729

Summary:
Cardiolipin (CL) is an important component of the inner mitochondrial membrane where it constitutes about 20% of the total lipid composition. It is essential for the optimal function of numerous enzymes that are involved in mitochondrial energy metabolism (Wikipedia). Cardiolipin biosynthesis occurs mainly in the mitochondria, but there also exists an alternative synthesis route for CDP-diacylglycerol that takes place in the endoplasmic reticulum. This second route may supplement this pathway. All membrane-localized enzymes are coloured dark green in the image. First, dihydroxyacetone phosphate (or glycerone phosphate) from glycolysis is used by the cytosolic enzyme glycerol-3-phosphate dehydrogenase [NAD(+)] to synthesize sn-glycerol 3-phosphate. Second, the mitochondrial outer membrane enzyme glycerol-3-phosphate acyltransferase esterifies an acyl-group to the sn-1 position of sn-glycerol 3-phosphate to form 1-acyl-sn-glycerol 3-phosphate (lysophosphatidic acid or LPA). Third, the enzyme 1-acyl-sn-glycerol-3-phosphate acyltransferase converts LPA into phosphatidic acid (PA or 1,2-diacyl-sn-glycerol 3-phosphate) by esterifying an acyl-group to the sn-2 position of the glycerol backbone. PA is then transferred to the inner mitochondrial membrane to continue cardiolipin synthesis. Fourth, magnesium-dependent phosphatidate cytidylyltransferase catalyzes the conversion of PA into CDP-diacylglycerol. Fifth, CDP-diacylglycerol--glycerol-3-phosphate 3-phosphatidyltransferase synthesizes phosphatidylglycerophosphate (PGP). Sixth, phosphatidylglycerophosphatase and protein-tyrosine phosphatase dephosphorylates PGP to form phosphatidylglycerol (PG). Last, cardiolipin synthase catalyzes the synthesis of cardiolipin by transferring a phosphatidyl group from a second CDP-diacylglycerol to PG. It requires a divalent metal cation cofactor.

Proteins:
Glycerol-3-phosphate dehydrogenase [NAD(+)], cytoplasmic (Gpd1, P13707); Glycerol-3-phosphate dehydrogenase [NAD(+)], cytoplasmic (Gpd1, Q5DTS5); 1-Acyl-sn-glycerol-3-phosphate acyltransferase epsilon (Agpat5, Q9D1E8); 1-acyl-sn-glycerol-3-phosphate acyltransferase epsilon (Agpat5, Q8CGN6); Phosphatidate cytidylyltransferase 2 (Cds2, Q99L43); Phosphatidate cytidylyltransferase 2 (Cds2, Q6NSU1); CDP-diacylglycerol--glycerol-3-phosphate 3-phosphatidyltransferase, mitochondrial (Pgs1, Q8BHF7); CDP-diacylglycerol--glycerol-3-phosphate 3-phosphatidyltransferase, mitochondrial (Pgs1, Q8R4R7); Phosphatidylglycerophosphatase and protein-tyrosine phosphatase 1 (Ptpmt1, Q66GT5); Phosphatidylglycerophosphatase and protein-tyrosine phosphatase 1 (Ptpmt1, Q9D622); Glycerol-3-phosphate acyltransferase; Cardiolipin synthase

Genes in the diagram:
Gpam, Crls1

Metabolites:
CDP-DG(25:0/25:0); CDP-DG(i-15:0/i-16:0); Coenzyme A; Cytidine monophosphate; Cytidine triphosphate; Dihydroxyacetone phosphate; Glycerol 3-phosphate; Hydrogen Ion; Isohexadecanoyl-CoA; Isopentadecanoyl-CoA; LysoPA(i-15:0/0:0); NAD; NADH; PG(16:0/16:0); Phosphate; Pyrophosphate; Water

Reactions among these elements:
1. Dihydroxyacetone phosphate + NADH => Glycerol 3-phosphate + NAD; catalyst: Glycerol-3-phosphate dehydrogenase [NAD(+)], cytoplasmic (Gpd1)
2. Isopentadecanoyl-CoA + Glycerol 3-phosphate => Coenzyme A + LysoPA(i-15:0/0:0); catalyst: Glycerol-3-phosphate acyltransferase

References:
PMID 3027100, PMID 3755721, PMID 3015943, PMID 1721057, PMID 16682971, PMID 16141072